One subsystem of Bacillus_anthracis_str._Ames_SEED_model (yw595/SEED), a genome-scale metabolic model of Bacillus anthracis str. Ames: 3 reactions and 4 genes.

1. (S)-3-Hydroxybutanoyl-CoA hydro-lyase, EC 4.2.1.17
   (S)-3-Hydroxybutyryl-CoA <=> H2O + Crotonyl-CoA  (cytosol)
   Genes: peg.4395

2. Acetyl-CoA:formate C-acetyltransferase, EC 2.3.1.54
   Acetyl-CoA + Formate <=> CoA + Pyruvate  (cytosol)
   Genes: peg.473 and peg.474

3. (S)-3-Hydroxybutanoyl-CoA:NADP+ oxidoreductase, EC 1.1.1.157
   NADP + (S)-3-Hydroxybutyryl-CoA <=> NADPH + H+ + Acetoacetyl-CoA  (cytosol)
   Genes: peg.5172

Subsystem: Butanol Biosynthesis